One subsystem of 88431.0 (lanl/friendlyNets), a genome-scale metabolic model of Dorea longicatena: 15 reactions and 18 genes.
The model file names no subsystems; reactions are grouped by the subsystem or pathway that their identifiers have in BiGG, VMH, KEGG or MetaCyc, so a group may be only a fragment of its pathway.

1. UDPglucose 4-epimerase, EC 5.1.3.2
   UDP-glucose <=> UDP-galactose  (cytosol)
   Genes: WP_044925843.1

2. UDP-D-galactopyranose furanomutase, EC 5.4.99.9
   UDP-galactose <=> UDP-D-galacto-1,4-furanose  (cytosol)
   Genes: WP_055281957.1

3. UDPglucose:alpha-D-galactose-1-phosphate uridylyltransferase, EC 2.7.7.12
   UDP-glucose + D-Galactose 1-phosphate <=> UDP-galactose + Glucose-1-phosphate  (cytosol)
   Genes: WP_253583928.1

4. Protein-N(pai)-phosphohistidine:sugar N(pai)-phosphotransferase, EC 2.7.1.69
   Dulcose + Protein N-pros-phosphohistidine <=> Protein histidine + Galactitol 1-phosphate  (cytosol)
   Genes: WP_055195266.1 or WP_055195266.1 or WP_055195266.1

5. Galactitol-1-phosphate:NAD oxidoreductase, EC 1.1.1.-, 1.1.1.251
   NAD + Galactitol 1-phosphate <=> NADH + H+ + D-Tagatose 6-phosphate  (cytosol)
   Genes: WP_253583597.1

6. ATP:D-tagatose-6-phosphate 1-phosphotransferase, EC 2.7.1.11, 2.7.1.144, 2.7.1.56
   D-Tagatose 6-phosphate + ATP => D-Tagatose 1,6-biphosphate + ADP + H+  (cytosol)
   Genes: WP_138376055.1 or WP_055282344.1 or WP_055284172.1

7. N-Acetyl-D-galactosamine 6-phosphate amidohydrolase, EC 3.5.1.25
   N-Acetyl-D-galactosamine 6-phosphate + H2O <=> D-Galactosamine 6-phosphate + Acetate  (cytosol)
   Genes: WP_055284297.1

8. a-galactosidase (stachyose), EC 3.2.1.22
   Stachyose + H2O => Galactose + Melitose  (cytosol)
   Genes: WP_117598122.1 or WP_117598143.1 or WP_253584201.1

9. melibiose galactohydrolase, EC 3.2.1.22
   H2O + Melibiose <=> D-Glucose + Galactose  (cytosol)
   Genes: WP_117598122.1 or WP_117598143.1 or WP_253584201.1

10. ATP:D-galactose 1-phosphotransferase, EC 2.7.1.6
   ATP + Galactose => ADP + H+ + D-Galactose 1-phosphate  (cytosol)
   Genes: WP_253583926.1

11. UTP:alpha-D-galactose-1-phosphate uridylyltransferase, EC 2.7.7.10
   D-Galactose 1-phosphate + UTP => PPi + UDP-galactose  (cytosol)
   Genes: WP_253583928.1

12. Raffinose galactohydrolase, EC 3.2.1.22
   Melitose + H2O => Sucrose + Galactose  (cytosol)
   Genes: WP_117598122.1 or WP_117598143.1 or WP_253584201.1

13. sucrose glucohydrolase, EC 3.2.1.10, 3.2.1.20, 3.2.1.48
   Sucrose + H2O => D-Glucose + D-Fructose  (cytosol)
   Genes: WP_253583674.1 or WP_117598540.1 or WP_253583811.1 or WP_253583847.1

14. Raffinose fructohydrolase, EC 3.2.1.26
   H2O + Melitose => D-Fructose + Melibiose  (cytosol)
   Genes: WP_253584203.1

15. rxn03838, EC 3.2.1.22
   Manninotriose + H2O => Galactose + Melibiose  (cytosol)
   Genes: WP_117598122.1 or WP_117598143.1 or WP_253584201.1

Genes: WP_138376055.1, WP_055282344.1, WP_055284172.1, WP_044925843.1, WP_253583674.1, WP_117598540.1, WP_253583811.1, WP_253583847.1, WP_055281957.1, WP_055195266.1, WP_117598122.1, WP_117598143.1, WP_253584201.1, WP_253583597.1, WP_253583928.1, WP_055284297.1, WP_253584203.1, WP_253583926.1

Subsystem: Galactose metabolism